One subsystem of S37_minglc_871_04-11-2021 (andreas-wagner-uzh/community-assembly-2022), a genome-scale metabolic model of an organism or community that the file does not name: 4 reactions.
The model file names no subsystems; reactions are grouped by the subsystem or pathway that their identifiers have in BiGG, VMH, KEGG or MetaCyc, so a group may be only a fragment of its pathway.

1. L-Aspartate 4-carboxy-lyase
   L-Aspartate -> CO2 + L-Alanine  (cytosol)

2. L-Glutamate:NAD+ oxidoreductase (deaminating)
   H2O + NAD + L-Glutamate <-> NADH + NH3 + 2-Oxoglutarate + H+  (cytosol)

3. Acetyl-CoA:L-aspartate N-acetyltransferase
   Acetyl-CoA + L-Aspartate -> CoA + N-Acetyl-L-aspartate  (cytosol)

4. L-Aspartate:ammonia ligase (AMP-forming)
   ATP + NH3 + L-Aspartate -> PPi + AMP + L-Asparagine  (cytosol)

Subsystem: Alanine, aspartate and glutamate metabolism